# Vancomycin resistance - Acidovorax sp. 1608163
KEGG pathway acio01502
Organism: Acidovorax sp. 1608163 (Prokaryotes > Bacteria > Betaproteobacteria > Acidovorax)
Derived from the reference map by orthology, which does not show that the pathway is active here.
Only part of this genome's gene assignments is listed here.
Class: Human Diseases > Drug resistance: antimicrobial

Vancomycin (VCM) is a glycopeptide antibiotic agent that inhibits the synthesis of peptidolgycan in the production of bacterial cell walls. It is active in most Gram-positive bacteria and acts by binding to the D-Ala-D-Ala C-terminus of pentapeptide, thus blocking the addition of subunits to the peptidoglycan backbone. The resistance to VCM was first described among enterococci in the late 1980s in Europe. Subsequently, vancomycin-resistant enteococci (VRE) have been observed in many countries. The genes encoding resistance are carried on plasmids that can tranfer themselves from cell to cell and on tranponsons that can jump from plamids to the chromosome. Up to now, at least six resistance operon types are characterized, namely VanA, VanB, VanC, VanD, VanE and VanG. The VanA and VanB operons are detected on plasmids or in the chromosome, whereas the rest are found in the chromosome. In addition, Streptomyces, which is non-pathogenic, non-glycopeptide-producing actinomycete, also shows high-level resistance to VCM. In Streptomyces, novel genes (vanK and vanJ) are characterized with no counterparts found in the resistance clusters of pathogenic bacteria. The expression of vancomycin resistance pathway is induced by the VanS-VanR two component system, and D-Ala-D-Lac or D-Ala-D-Ser dipsipeptides are formed in place of D-Ala-D-Ala dipeptide. Thus, VCM cannot bind to pentadepsipeptide[D-Lac] or pentadepsipeptide[D-Ser]. The D-Ala-D-Lac variation shows high levels of resistance to VCM, especially in VanA type, wheras the D-Ala-D-Ser variation shows low levels of resistance. The modified pepidoglycan can interact with cross-linking enzymes (PBPs), thus cell wall is successfully formed.

[Genes]
EAG14_18145: phospho-N-acetylmuramoyl-pentapeptide-transferase [K01000; EC 2.7.8.13]
alr (EAG14_20660): alanine racemase [K01775; EC 5.1.1.1]
EAG14_18120: D-alanine--D-alanine ligase [K01921; EC 6.3.2.4]
murF (EAG14_18150): UDP-N-acetylmuramoyl-tripeptide--D-alanyl-D-alanine ligase [K01929; EC 6.3.2.10]
murG (EAG14_18130): undecaprenyldiphospho-muramoylpentapeptide beta-N-acetylglucosaminyltransferase [K02563; EC 2.4.1.227]
EAG14_17125: D-Ala-D-Ala dipeptidase [K08641; EC 3.4.13.22]
